pyrimidine deoxyribonucleosides degradation in an organism or community that the file does not name
Subsystem of bin_023 (David-Lee86/min-com-choc), a genome-scale metabolic model of an organism or community that the file does not name. It holds 3 reactions and 4 genes.

reaction | equation | compartment | EC | gene rule | PMID
CYTIDEAM-RXN: Deoxycytidine aminohydrolase | H+ + H2O + 2'-deoxycytidine -> 2'-deoxyuridine + ammonium | cytosol | - | (bin_023_contig39_54827_55516_-) or (bin_023_contig39_55545_55781_-) | -
URA-PHOSPH-RXN: deoxyuridine:orthophosphate 2-deoxy-D-ribosyltransferase | 2'-deoxyuridine + phosphate -> 2-deoxy-α-D-ribose 1-phosphate + uracil | cytosol | - | (bin_023_contig83_28025_28309_-) or (bin_023_contig71_12123_12779_+) | -
THYM-PHOSPH-RXN: Thymidine:orthophosphate deoxyribosyltransferase | phosphate + thymidine <-> 2-deoxy-α-D-ribose 1-phosphate + thymine | cytosol | - | bin_023_contig83_28025_28309_- | -